Cardiolipin Biosynthesis CL(18:2(9Z,12Z)/18:4(6Z,9Z,12Z,15Z)/20:3(11Z,14Z,17Z)/18:1(9Z)) (SMP0243848)

Organism: Homo sapiens
Category: Metabolic

Description:
Cardiolipin (CL) is an important component of the inner mitochondrial membrane where it constitutes about 20% of the total lipid composition. It is essential for the optimal function of numerous enzymes that are involved in mitochondrial energy metabolism (Wikipedia). Cardiolipin biosynthesis occurs mainly in the mitochondria, but there also exists an alternative synthesis route for CDP-diacylglycerol that takes place in the endoplasmic reticulum. This second route may supplement this pathway. All membrane-localized enzymes are coloured dark green in the image. First, dihydroxyacetone phosphate (or glycerone phosphate) from glycolysis is used by the cytosolic enzyme glycerol-3-phosphate dehydrogenase [NAD(+)] to synthesize sn-glycerol 3-phosphate. Second, the mitochondrial outer membrane enzyme glycerol-3-phosphate acyltransferase esterifies an acyl-group to the sn-1 position of sn-glycerol 3-phosphate to form 1-acyl-sn-glycerol 3-phosphate (lysophosphatidic acid or LPA). Third, the enzyme 1-acyl-sn-glycerol-3-phosphate acyltransferase converts LPA into phosphatidic acid (PA or 1,2-diacyl-sn-glycerol 3-phosphate) by esterifying an acyl-group to the sn-2 position of the glycerol backbone. PA is then transferred to the inner mitochondrial membrane to continue cardiolipin synthesis. Fourth, magnesium-dependent phosphatidate cytidylyltransferase catalyzes the conversion of PA into CDP-diacylglycerol. Fifth, CDP-diacylglycerol--glycerol-3-phosphate 3-phosphatidyltransferase synthesizes phosphatidylglycerophosphate (PGP). Sixth, phosphatidylglycerophosphatase and protein-tyrosine phosphatase dephosphorylates PGP to form phosphatidylglycerol (PG). Last, cardiolipin synthase catalyzes the synthesis of cardiolipin by transferring a phosphatidyl group from a second CDP-diacylglycerol to PG. It requires a divalent metal cation cofactor.

Proteins:
Glycerol-3-phosphate dehydrogenase [NAD(+)], cytoplasmic (GPD1, P21695); 1-Acyl-sn-glycerol-3-phosphate acyltransferase epsilon (AGPAT5, Q9NUQ2); Phosphatidate cytidylyltransferase 2 (CDS2, O95674); CDP-diacylglycerol--glycerol-3-phosphate 3-phosphatidyltransferase, mitochondrial (PGS1, Q32NB8); Phosphatidylglycerophosphatase and protein-tyrosine phosphatase 1 (PTPMT1, Q8WUK0); Cardiolipin synthase (CRLS1, Q9UJA2); Glycerol-3-phosphate acyltransferase

Genes in the diagram:
GPAM

Metabolites:
Coenzyme A; Cytidine monophosphate; Cytidine triphosphate; Dihydroxyacetone phosphate; Glycerol 3-phosphate; Hydrogen Ion; Linoleoyl-CoA; LysoPA(18:2(9Z,12Z)/0:0); NAD; NADH; PA(18:2(9Z,12Z)/18:4(6Z,9Z,12Z,15Z)); PG(16:0/16:0); Phosphate; Pyrophosphate; Stearidonoyl-CoA; Water

Reactions among these elements:
1. Dihydroxyacetone phosphate + NADH => Glycerol 3-phosphate + NAD; catalyst: Glycerol-3-phosphate dehydrogenase [NAD(+)], cytoplasmic (GPD1)
2. Linoleoyl-CoA + Glycerol 3-phosphate => Coenzyme A + LysoPA(18:2(9Z,12Z)/0:0); catalyst: Glycerol-3-phosphate acyltransferase (GPAM), glycerol-3-phosphate acyltransferase
3. LysoPA(18:2(9Z,12Z)/0:0) + Stearidonoyl-CoA => Coenzyme A + PA(18:2(9Z,12Z)/18:4(6Z,9Z,12Z,15Z)); catalyst: 1-Acyl-sn-glycerol-3-phosphate acyltransferase epsilon

References:
PMID 16678169, PMID 21173190, PMID 22409430, PMID 18238778, PMID 16460752, PMID 24549054, PMID 7772607, PMID 14702039, PMID 17974005